Ubiquinone and other terpenoid-quinone biosynthesis in Dialister micraerophilus UPII 345-E
Subsystem of 910314.3 (emmamglass/ProbioticsAndWomensHealth), a genome-scale metabolic model of Dialister micraerophilus UPII 345-E. It holds 10 reactions and 7 genes.
The model file names no subsystems; reactions are grouped by the subsystem or pathway that their identifiers have in BiGG, VMH, KEGG or MetaCyc, so a group may be only a fragment of its pathway.
The model names genes by KEGG entries, such as dpn:BCB69_00590. These are probably homologs, not this organism's own genes.

- 2-Oxoglutarate + L-Tyrosine <=> p-hydroxyphenylpyruvate + L-Glutamate in the cytosol. Tyrosine Transaminase (EC 2.6.1.1, 2.6.1.5, 2.6.1.57), encoded by dpn:BCB69_00590 or mhw:ACT01_02120 or mdv:C5Q96_00430.
- 4-Hydroxybenzoyl-CoA + H2O => 4-Hydroxybenzoate + CoA + H+ in the cytosol. 4-Hydroxybenzoyl-CoA hydrolase (EC 3.1.2.23), encoded by psg:G655_20505.
- 2-Polyprenyl-6-methoxy-1,4-benzoquinone + S-Adenosyl-L-methionine <=> 2-Polyprenyl-3-methyl-6-methoxy-1,4-benzoquinone + S-Adenosyl-homocysteine + H+ in the cytosol. R08774 (EC 2.1.1.201), encoded by agv:OJF2_52580.
- 2dmmq7 + S-Adenosyl-L-methionine <=> mql7 + S-Adenosyl-homocysteine + H+ in the cytosol. S-Adenosyl-L-Methione:Demethylmenaquinone Methyltransferase (EC 2.1.1.163), encoded by agv:OJF2_52580.
- Demethylmenaquinol + S-Adenosyl-L-methionine <=> Menaquinol + S-Adenosyl-homocysteine + H+ in the cytosol. S-adenosyl-L-methione:demethylmenaquinol methyltransferase (EC 2.1.1.163), encoded by agv:OJF2_52580.
- NADH + H+ + mql7 <=> NAD + Menaquinol in the cytosol. Nadh:Menaquinone Oxidoreductase (EC 1.6.5.2), encoded by mtp:Mthe_1261.
- 2-Octaprenyl-6-methoxy-1,4-benzoquinone + S-Adenosyl-L-methionine => 2-Octaprenyl-3-methyl-6-methoxy-1,4-benzoquinone + S-Adenosyl-homocysteine + H+ in the cytosol. rxn03397_c (EC 2.1.1.201), encoded by agv:OJF2_52580.
- Demethylphylloquinone + S-Adenosyl-L-methionine => Vitamin K1 + S-Adenosyl-homocysteine + H+ in the cytosol. rxn04674 (EC 2.1.1.163), encoded by agv:OJF2_52580.
- delta-Tocopherol + S-Adenosyl-L-methionine => beta-Tocopherol + S-Adenosyl-homocysteine + H+ in the cytosol. RXN-2562 (EC 2.1.1.95), encoded by enn:FRE64_10070.
- gamma-Tocopherol + S-Adenosyl-L-methionine => Vitamin E + S-Adenosyl-homocysteine + H+ in the cytosol. S-adenosyl-L-methionine:gamma-tocopherol 5-O-methyltransferase (EC 2.1.1.95), encoded by enn:FRE64_10070.